# Cardiolipin Biosynthesis CL(i-15:0/a-17:0/a-17:0/a-17:0) (PW374869)

Organism: Homo sapiens
Category: Metabolic

## Summary
Cardiolipin (CL) is an important component of the inner mitochondrial membrane where it constitutes about 20% of the total lipid composition. It is essential for the optimal function of numerous enzymes that are involved in mitochondrial energy metabolism (Wikipedia). Cardiolipin biosynthesis occurs mainly in the mitochondria, but there also exists an alternative synthesis route for CDP-diacylglycerol that takes place in the endoplasmic reticulum. This second route may supplement this pathway. All membrane-localized enzymes are coloured dark green in the image. First, dihydroxyacetone phosphate (or glycerone phosphate) from glycolysis is used by the cytosolic enzyme glycerol-3-phosphate dehydrogenase [NAD(+)] to synthesize sn-glycerol 3-phosphate. Second, the mitochondrial outer membrane enzyme glycerol-3-phosphate acyltransferase esterifies an acyl-group to the sn-1 position of sn-glycerol 3-phosphate to form 1-acyl-sn-glycerol 3-phosphate (lysophosphatidic acid or LPA). Third, the enzyme 1-acyl-sn-glycerol-3-phosphate acyltransferase converts LPA into phosphatidic acid (PA or 1,2-diacyl-sn-glycerol 3-phosphate) by esterifying an acyl-group to the sn-2 position of the glycerol backbone. PA is then transferred to the inner mitochondrial membrane to continue cardiolipin synthesis. Fourth, magnesium-dependent phosphatidate cytidylyltransferase catalyzes the conversion of PA into CDP-diacylglycerol. Fifth, CDP-diacylglycerol--glycerol-3-phosphate 3-phosphatidyltransferase synthesizes phosphatidylglycerophosphate (PGP). Sixth, phosphatidylglycerophosphatase and protein-tyrosine phosphatase dephosphorylates PGP to form phosphatidylglycerol (PG). Last, cardiolipin synthase catalyzes the synthesis of cardiolipin by transferring a phosphatidyl group from a second CDP-diacylglycerol to PG. It requires a divalent metal cation cofactor.

## Reactions among these elements
1. Dihydroxyacetone phosphate + NADH => Glycerol 3-phosphate + NAD; catalyst: Glycerol-3-phosphate dehydrogenase [NAD(+)], cytoplasmic (GPD1)
2. Isopentadecanoyl-CoA + Glycerol 3-phosphate => Coenzyme A + LysoPA(i-15:0/0:0); catalyst: Glycerol-3-phosphate acyltransferase

## Proteins
Glycerol-3-phosphate dehydrogenase [NAD(+)], cytoplasmic (GPD1, P21695); 1-Acyl-sn-glycerol-3-phosphate acyltransferase epsilon (AGPAT5, Q9NUQ2); Phosphatidate cytidylyltransferase 2 (CDS2, O95674); CDP-diacylglycerol--glycerol-3-phosphate 3-phosphatidyltransferase, mitochondrial (PGS1, Q32NB8); Phosphatidylglycerophosphatase and protein-tyrosine phosphatase 1 (PTPMT1, Q8WUK0); Cardiolipin synthase (CRLS1, Q9UJA2); Glycerol-3-phosphate acyltransferase

## Genes in the diagram
GPAM

## Metabolites
Anteisoheptadecanoyl-CoA; CDP-DG(a-17:0/a-17:0); CDP-DG(i-15:0/a-17:0); Coenzyme A; Cytidine monophosphate; Cytidine triphosphate; Dihydroxyacetone phosphate; Glycerol 3-phosphate; Hydrogen Ion; Isopentadecanoyl-CoA; LysoPA(i-15:0/0:0); NAD; NADH; PG(16:0/16:0); Phosphate; Pyrophosphate; Water

## References
PMID 16678169, PMID 21173190, PMID 22409430, PMID 18238778, PMID 16460752